2572075.3 (emmamglass/Bacterial_Pathogens_GENRE_Database): Glycolysis / Gluconeogenesis
Organism: Campylobacter jejuni
18 reactions and 20 genes.
The model file names no subsystems; reactions are grouped by the subsystem or pathway that their identifiers have in BiGG, VMH, KEGG or MetaCyc, so a group may be only a fragment of its pathway.
Gene identifiers with a prefix, such as xyl:ET495_11770, appear to be sequence matches in KEGG and can belong to other species.

1. ALCOHOL-DEHYDROG-RXN (rxn38034_c), EC 1.1.1.1, 1.1.1.71
   Ethanol + NAD <=> Acetaldehyde + NADH + H+  (cytosol)
   Genes: xyl:ET495_11770

2. Acetyl-Coa Synthetase (rxn30338_c), EC 6.2.1.1
   ATP + CoA + Acetate => PPi + AMP + Acetyl-CoA + H+  (cytosol)
   Genes: cje:Cj1537c

3. pyruvate synthase (rxn35453_c), EC 1.2.7.-, 1.2.7.1
   CoA + Pyruvate + 2 Oxidizedferredoxin <=> CO2 + Acetyl-CoA + H+ + 2 Reducedferredoxin  (cytosol)
   Genes: cje:Cj0536 or cje:Cj1476c or cje:Cj0537

4. 1,6-Diphosphofructose aldolase (rxn38097_c), EC 4.1.2.13
   1,6-di-O-phosphonato-beta-D-fructofuranose <=> Glycerone-phosphate + Glyceraldehyde3-phosphate  (cytosol)
   Genes: cje:Cj0597

5. Triosephosphate Isomerase (rxn33035_c), EC 5.3.1.1
   Glyceraldehyde3-phosphate <=> Glycerone-phosphate  (cytosol)
   Genes: cjs:CJS3_1496

6. 3-phosphoglyceraldehyde dehydrogenase (rxn38113_c), EC 1.2.1.12, 1.2.1.59
   Glyceraldehyde3-phosphate + NAD + Phosphate <=> 1,3-Bisphospho-D-glycerate + NADH + H+  (cytosol)
   Genes: cjl:PJ17_07385

7. 3-PGK (rxn38257_c), EC 2.7.2.3
   ATP + 3-Phosphoglycerate <=> ADP + 1,3-Bisphospho-D-glycerate  (cytosol)
   Genes: cjm:CJM1_1359

8. Phosphoglucomutase (rxn33867_c), EC 5.4.2.2, 5.4.2.5
   Glucose-1-phosphate <=> D-glucose-6-phosphate  (cytosol)
   Genes: cje:Cj1407c or scou:SCORR_v1c07590

9. Glucose-6-Phosphate Isomerase (rxn34220_c), EC 5.1.3.15, 5.3.1.9
   D-glucose-6-phosphate <=> beta-D-Glucose 6-phosphate  (cytosol)
   Genes: cje:Cj1535c

10. Glucose-6-Phosphate Isomerase (rxn33486_c), EC 5.3.1.9
   beta-D-Glucose 6-phosphate <=> D-fructose-6-phosphate  (cytosol)
   Genes: cje:Cj1535c

11. 2-Phospho-D-glycerate 2,3-phosphomutase (rxn35234_c), EC 5.4.2.1, 5.4.2.11, 5.4.2.12
   3-Phosphoglycerate <=> 2-Phospho-D-glycerate  (cytosol)
   Genes: cje:Cj0434

12. 14-3-2-protein (rxn37953_c), EC 4.2.1.11
   2-Phospho-D-glycerate <=> H2O + Phosphoenolpyruvate  (cytosol)
   Genes: cjj:CJJ81176_1668

13. ATP:pyruvate 2-O-phosphotransferase (rxn35242_c), EC 2.7.1.40
   ADP + Phosphoenolpyruvate + H+ <=> ATP + Pyruvate  (cytosol)
   Genes: cje:Cj0392c

14. pyruvate dehydrogenase E1 component alpha subunit (rxn31361_c), EC 1.2.4.1, 2.2.1.6, 4.1.1.1
   Pyruvate + TPP + H+ => CO2 + 2-Hydroxyethyl-ThPP  (cytosol)
   Genes: cjs:CJS3_0564 or cje:Cj0575

15. (S)-Lactate:NAD+ oxidoreductase (rxn34240_c), EC 1.1.1.27
   NAD + L-Lactate <=> NADH + Pyruvate + H+  (cytosol)
   Genes: cjer:H730_06775

16. ATP:oxaloacetate carboxy-lyase (transphosphorylating) (rxn35519_c), EC 4.1.1.49
   ATP + Oxaloacetate <=> ADP + CO2 + Phosphoenolpyruvate  (cytosol)
   Genes: cjer:H730_05535

17. RXN-6182 (rxn38399_c), EC 5.3.1.9
   6-O-phosphonato-alpha-D-glucopyranose <=> 6-O-phosphonato-beta-D-fructofuranose  (cytosol)
   Genes: cje:Cj1535c

18. D-fructose 1,6-diphosphatase (rxn30665_c), EC 3.1.3.11
   H2O + 1,6-di-O-phosphonato-beta-D-fructofuranose <=> Phosphate + 6-O-phosphonato-beta-D-fructofuranose  (cytosol)
   Genes: cjq:UC78_0801

Genes: cjs:CJS3_0564, cje:Cj0575, xyl:ET495_11770, cje:Cj1537c, cjj:CJJ81176_1668, cjl:PJ17_07385, cje:Cj0597, cje:Cj1407c, scou:SCORR_v1c07590, cje:Cj0536, cje:Cj1476c, cje:Cj0537, cje:Cj0434, cjs:CJS3_1496, cjm:CJM1_1359, cje:Cj1535c, cje:Cj0392c, cjer:H730_06775, cjer:H730_05535, cjq:UC78_0801